One subsystem of Ralstonia solanacearum (kerima01/FluxAnalysis_Ralstonia), a genome-scale metabolic model of Ralstonia solanacearum: 12 reactions and 25 genes.

- 1006 H2O [cytoplasm] + 1006 ATP [cytoplasm] + Protein RSp0768 Type VI effector VGR [cytoplasm] → Protein RSp0768 Type VI effector VGR [extracellular] + 1006 proton H [cytoplasm] + 1006 ADP [cytoplasm] + 1006 Phosphate [cytoplasm]. Type VI effector secretion RSp0768, encoded by RSp0759 and RSp0763 and RSp0745 and RSp0748 and RSp0749 and RSp0743 and RSp0741 and RSp0762 and RSp0746 and RSp0768 and RSp0747 and RSp0740 and RSp0744 and RSp0761 and RSp0739.
- 921 H2O [cytoplasm] + 921 ATP [cytoplasm] + Protein RSc3430 Type VI effector VGR [cytoplasm] → 921 proton H [cytoplasm] + Protein RSc3430 Type VI effector VGR [extracellular] + 921 ADP [cytoplasm] + 921 Phosphate [cytoplasm]. Type VI effector secretion RSc3430, encoded by RSp0759 and RSp0763 and RSp0745 and RSp0748 and RSp0749 and RSp0743 and RSp0741 and RSp0762 and RSc3430 and RSp0746 and RSp0747 and RSp0740 and RSp0744 and RSp0761 and RSp0739.
- Protein RSc3222 Type VI effector VGR [cytoplasm] + 547 H2O [cytoplasm] + 547 ATP [cytoplasm] → 547 ADP [cytoplasm] + 547 Phosphate [cytoplasm] + 547 proton H [cytoplasm] + Protein RSc3222 Type VI effector VGR [extracellular]. Type VI effector secretion RSc3222, encoded by RSp0759 and RSp0763 and RSp0745 and RSp0748 and RSp0749 and RSp0743 and RSp0741 and RSp0762 and RSp0746 and RSp0747 and RSc3222 and RSp0740 and RSp0744 and RSp0761 and RSp0739.
- 962 ATP [cytoplasm] + 962 H2O [cytoplasm] + Protein RSp0175 Type VI effector VGR [cytoplasm] → 962 ADP [cytoplasm] + 962 Phosphate [cytoplasm] + Protein RSp0175 Type VI effector VGR [extracellular] + 962 proton H [cytoplasm]. Type VI effector secretion RSp0175, encoded by RSp0759 and RSp0763 and RSp0745 and RSp0748 and RSp0749 and RSp0743 and RSp0741 and RSp0762 and RSp0175 and RSp0746 and RSp0747 and RSp0740 and RSp0744 and RSp0761 and RSp0739.
- 167 ATP [cytoplasm] + 167 H2O [cytoplasm] + Protein RSp0745 Type VI effector Hcp [cytoplasm] → Protein RSp0745 Type VI effector Hcp [extracellular] + 167 proton H [cytoplasm] + 167 ADP [cytoplasm] + 167 Phosphate [cytoplasm]. Type VI effector secretion RSp0745, encoded by RSp0759 and RSp0763 and RSp0745 and RSp0748 and RSp0749 and RSp0743 and RSp0741 and RSp0762 and RSp0746 and RSp0768 and RSp0747 and RSp0740 and RSp0744 and RSp0761 and RSp0739.
- 957 ATP [cytoplasm] + 957 H2O [cytoplasm] + Protein RSp0629 Type VI effector VGR [cytoplasm] → 957 ADP [cytoplasm] + 957 Phosphate [cytoplasm] + 957 proton H [cytoplasm] + Protein RSp0629 Type VI effector VGR [extracellular]. Type VI effector secretion RSp0629, encoded by RSp0759 and RSp0763 and RSp0745 and RSp0748 and RSp0749 and RSp0743 and RSp0741 and RSp0762 and RSp0746 and RSp0629 and RSp0747 and RSp0740 and RSp0744 and RSp0761 and RSp0739.
- Protein RSc1944 Type VI effector VGR [cytoplasm] + 865 H2O [cytoplasm] + 865 ATP [cytoplasm] → 865 ADP [cytoplasm] + 865 Phosphate [cytoplasm] + 865 proton H [cytoplasm] + Protein RSc1944 Type VI effector VGR [extracellular]. Type VI effector secretion RSc1944, encoded by RSp0759 and RSp0763 and RSp0745 and RSp0748 and RSp0749 and RSp0743 and RSp0741 and RSp0762 and RSp0746 and RSp0747 and RSp0740 and RSp0744 and RSp0761 and RSp0739 and RSc1944.
- 908 ATP [cytoplasm] + 908 H2O [cytoplasm] + Protein RSp0518 Type VI effector VGR [cytoplasm] → Protein RSp0518 Type VI effector VGR [extracellular] + 908 proton H [cytoplasm] + 908 ADP [cytoplasm] + 908 Phosphate [cytoplasm]. Type VI effector secretion RSp0518, encoded by RSp0759 and RSp0763 and RSp0745 and RSp0748 and RSp0749 and RSp0743 and RSp0741 and RSp0762 and RSp0746 and RSp0518 and RSp0747 and RSp0740 and RSp0744 and RSp0761 and RSp0739.
- 907 H2O [cytoplasm] + 907 ATP [cytoplasm] + Protein RSc0958 Type VI effector VGR [cytoplasm] → 907 proton H [cytoplasm] + Protein RSc0958 Type VI effector VGR [extracellular] + 907 ADP [cytoplasm] + 907 Phosphate [cytoplasm]. Type VI effector secretion RSc0958, encoded by RSp0759 and RSp0763 and RSp0745 and RSp0748 and RSp0749 and RSp0743 and RSp0741 and RSp0762 and RSc0958 and RSp0746 and RSp0747 and RSp0740 and RSp0744 and RSp0761 and RSp0739.
- 509 H2O [cytoplasm] + 509 ATP [cytoplasm] + Protein RSc3220 Type VI effector VGR [cytoplasm] → 509 ADP [cytoplasm] + 509 Phosphate [cytoplasm] + 509 proton H [cytoplasm] + Protein RSc3220 Type VI effector VGR [extracellular]. Type VI effector secretion RSc3220, encoded by RSp0759 and RSp0763 and RSc3220 and RSp0745 and RSp0748 and RSp0749 and RSp0743 and RSp0741 and RSp0762 and RSp0746 and RSp0747 and RSp0740 and RSp0744 and RSp0761 and RSp0739.
- 760 ATP [cytoplasm] + 760 H2O [cytoplasm] + Protein RSp1139 Type VI effector VGR [cytoplasm] → 760 ADP [cytoplasm] + 760 Phosphate [cytoplasm] + Protein RSp1139 Type VI effector VGR [extracellular] + 760 proton H [cytoplasm]. Type VI effector secretion RSp1139, encoded by RSp0759 and RSp0763 and RSp0745 and RSp0748 and RSp0749 and RSp0743 and RSp0741 and RSp0762 and RSp0746 and RSp0747 and RSp0740 and RSp1139 and RSp0744 and RSp0761 and RSp0739.
- 885 ATP [cytoplasm] + 885 H2O [cytoplasm] + Protein RSp0103 Type VI effector VGR [cytoplasm] → Protein RSp0103 Type VI effector VGR [extracellular] + 885 proton H [cytoplasm] + 885 ADP [cytoplasm] + 885 Phosphate [cytoplasm]. Type VI effector secretion RSp0103, encoded by RSp0759 and RSp0763 and RSp0745 and RSp0748 and RSp0749 and RSp0743 and RSp0741 and RSp0762 and RSp0746 and RSp0747 and RSp0103 and RSp0740 and RSp0744 and RSp0761 and RSp0739.

Genes: RSp0759, RSp0763, RSp0745, RSp0748, RSp0749, RSp0743, RSp0741, RSp0762, RSp0746, RSp0768, RSp0747, RSp0740, RSp0744, RSp0761, RSp0739, RSc3430, RSc3222, RSp0175, RSp0629, RSc1944, RSp0518, RSc0958, RSc3220, RSp1139, RSp0103

Subsystem: Macromolecule secretion Type VI effector